One subsystem of Model Exported from COBRA Toolbox (emilpaulitz/PCM), a genome-scale metabolic model of an organism or community that the file does not name: 4 reactions.

1. nicotinamide amidohydrolase, EC 3.5.1.19
   H2O, water + H+, proton + Nicotinamide → Ammonia + Nicotinate  (chloroplast)
   Rhea 14545, 14546; KEGG R01268; MetaNetX MNXR101977
   Note: Evidence and GPR from Uniprot or BRENDA

2. 5-phospho-alpha-D-ribose 1-diphosphate:nicotinate ligase (ADP, diphosphate-forming), EC 6.3.4.21
   H2O, water + Adenosine 5-triphosphate + 5-Phosphoribosyl 1-pyrophosphate + Nicotinate → Adenosine 5-diphosphate + Orthophosphate + Diphosphate, Pyrophosphate + H+, proton + Nicotinic acid ribonucleotide  (chloroplast)
   Rhea 36163, 36164; KEGG R01724; MetaNetX MNXR188489
   Note: Evidence and GPR from Uniprot or BRENDA

3. ATP:nicotinamide-nucleotide adenylyltransferase, EC 2.7.7.1, 2.7.7.18
   Adenosine 5-triphosphate + H+, proton + Nicotinic acid ribonucleotide → Diphosphate, Pyrophosphate + Deamino-NAD+  (chloroplast)
   Rhea 22860, 22861; KEGG R03005; MetaNetX MNXR188513
   Note: Evidence and GPR from Uniprot or BRENDA

4. deamido-NAD+:L-glutamine amido-ligase (AMP-forming), EC 6.3.5.1
   H2O, water + Adenosine 5-triphosphate + Glutamine + Deamino-NAD+ → NAD+ + Diphosphate, Pyrophosphate + Adenosine 5-monophosphate + Glutamate + H+, proton  (chloroplast)
   Rhea 24384, 24385; KEGG R00257; MetaNetX MNXR190938
   Note: Evidence and GPR from Uniprot or BRENDA

Subsystem: MetaCyc:NAD salvage pathway V (PNC V cycle)